# Chloroalkane and chloroalkene degradation - Streptomyces sp. CNQ-509
KEGG pathway strc00625
Organism: Streptomyces sp. CNQ-509 (Prokaryotes > Bacteria > Actinomycetota > Streptomyces)
Genes are placed on KEGG's reference pathway by orthology. The organism may not use every step.
Class: Metabolism > Xenobiotics biodegradation and metabolism

## Reactions
- 1,2-Dichloroethane => 2-Chloroethanol. 1,2-Dichloroethane + H2O <=> 2-Chloroethanol + Hydrochloric acid (R05284, EC 3.8.1.5). Catalysed by haloalkane dehalogenase: AA958_16615.
- Chloroacetaldehyde => Chloroacetic acid. Chloroacetaldehyde + NAD+ + H2O <=> Chloroacetic acid + NADH + H+ (R05286, EC 1.2.1.3). Catalysed by aldehyde dehydrogenase (NAD+): AA958_04595, AA958_13815, AA958_22140.
- Chloroacetic acid => Glycolate. Chloroacetic acid + H2O <=> Glycolate + Hydrochloric acid (R05287, EC 3.8.1.2, 3.8.1.3). Catalysed by 2-haloacid dehalogenase: AA958_02550, AA958_08510, AA958_34045; haloacetate dehalogenase: AA958_10095.
- trans-1,3-Dichloropropene => trans-3-Chloro-2-propene-1-ol. trans-1,3-Dichloropropene + H2O <=> trans-3-Chloro-2-propene-1-ol + Hydrochloric acid (R05367, EC 3.8.1.5). Catalysed by haloalkane dehalogenase: AA958_16615.
- trans-3-Chloro-2-propene-1-ol => trans-3-Chloroallyl aldehyde. trans-3-Chloro-2-propene-1-ol + NAD+ <=> trans-3-Chloroallyl aldehyde + NADH + H+ (R05233, EC 1.1.1.1). Catalysed by S-(hydroxymethyl)glutathione dehydrogenase / alcohol dehydrogenase: AA958_04590; alcohol dehydrogenase, propanol-preferring: AA958_32010.
- trans-3-Chloroallyl aldehyde => trans-3-Chloroacrylic acid. trans-3-Chloroallyl aldehyde + H2O <=> trans-3-Chloroacrylic acid + 2 H+ (R05237, EC 1.2.1.3). Catalysed by aldehyde dehydrogenase (NAD+): AA958_04595, AA958_13815, AA958_22140.
- cis-1,3-Dichloropropene => cis-3-Chloro-2-propene-1-ol. cis-1,3-Dichloropropene + H2O <=> cis-3-Chloro-2-propene-1-ol + Hydrochloric acid (R05368, EC 3.8.1.5). Catalysed by haloalkane dehalogenase: AA958_16615.
- cis-3-Chloro-2-propene-1-ol => cis-3-Chloroallyl aldehyde. cis-3-Chloro-2-propene-1-ol + NAD+ <=> cis-3-Chloroallyl aldehyde + NADH + H+ (R05234, EC 1.1.1.1). Catalysed by S-(hydroxymethyl)glutathione dehydrogenase / alcohol dehydrogenase: AA958_04590; alcohol dehydrogenase, propanol-preferring: AA958_32010.
- cis-3-Chloroallyl aldehyde => cis-3-Chloroacrylic acid. cis-3-Chloroallyl aldehyde + H2O <=> cis-3-Chloroacrylic acid + 2 H+ (R05238, EC 1.2.1.3). Catalysed by aldehyde dehydrogenase (NAD+): AA958_04595, AA958_13815, AA958_22140.
